Galactose metabolism - Streptomyces sp. WP-1
KEGG pathway strw00052
Organism: Streptomyces sp. WP-1 (Prokaryotes > Bacteria > Actinomycetota > Streptomyces)
Derived from the reference map by orthology, which does not show that the pathway is active here.
Only part of this genome's gene assignments is listed here.
Class: Metabolism > Carbohydrate metabolism

[Galactose degradation, Leloir pathway, galactose => alpha-D-glucose-1P (module M00632, complete in this genome)]
1. D-Galactose => alpha-D-Galactose. Reaction R10619.
2. alpha-D-Galactose => alpha-D-Galactose 1-phosphate. ATP + alpha-D-Galactose <=> ADP + alpha-D-Galactose 1-phosphate (R01092, EC 2.7.1.6). Catalysed by galactokinase: galK (QHG49_20600).
3. alpha-D-Galactose 1-phosphate + UDP-glucose <=> UDP-alpha-D-galactose + D-Glucose 1-phosphate. UDP-glucose + alpha-D-Galactose 1-phosphate <=> D-Glucose 1-phosphate + UDP-alpha-D-galactose (R00955, EC 2.7.7.12). Catalysed by UDPglucose--hexose-1-phosphate uridylyltransferase: galT (QHG49_20590).
4. UDP-alpha-D-galactose <=> UDP-glucose. Reaction R00291.

[Further reactions]
D-Tagatose 6-phosphate <=> D-Tagatose 1,6-bisphosphate. D-Tagatose 6-phosphate + ATP <=> D-Tagatose 1,6-bisphosphate + ADP (R03236, EC 2.7.1.11). Catalysed by ATP-dependent phosphofructokinase / diphosphate-dependent phosphofructokinase: QHG49_11545.
alpha-D-Glucose <=> alpha-D-Glucose 6-phosphate. ATP + alpha-D-Glucose <=> ADP + alpha-D-Glucose 6-phosphate (R01786, EC 2.7.1.2). Catalysed by glucokinase: QHG49_30880.
Sucrose => D-Glucose + D-Fructose. Sucrose + H2O <=> D-Fructose + D-Glucose (R00801, EC 3.2.1.20). Catalysed by alpha-glucosidase: QHG49_17035, QHG49_25035.
D-Glucose 1-phosphate <=> UDP-glucose. UTP + D-Glucose 1-phosphate <=> Diphosphate + UDP-glucose (R00289, EC 2.7.7.9). Catalysed by UTP--glucose-1-phosphate uridylyltransferase: galU (QHG49_20365), galU (QHG49_23300).
D-Glucose 1-phosphate <=> alpha-D-Glucose 6-phosphate (R00959, EC 5.4.2.2). Catalysed by phosphoglucomutase: pgm (QHG49_02755).

[Modules complete in this genome]
Galactose degradation, Leloir pathway, galactose => alpha-D-glucose-1P (M00632)
UDP-Gal biosynthesis, Gal => UDP-Gal (M00554)
